One subsystem of Gut microbiome atlas model msp_0337, a genome-scale metabolic model of [Eubacterium] sp. 38 16 & CAG:146 (metagenomic species pangenome msp_0337): 45 reactions.
The model file names no subsystems; reactions are grouped by the subsystem or pathway that their identifiers have in BiGG, VMH, KEGG or MetaCyc, so a group may be only a fragment of its pathway.

1. 5-Aminolevulinate hydro-lyase(adding 5-aminolevulinate and, EC 4.2.1.24
   2 5-Aminolevulinate -> 2 H2O + H+ + Porphobilinogen  (cytosol)

2. Porphobilinogen ammonia-lyase (polymerizing), EC 2.5.1.61, 4.3.1.8
   H2O + 4 Porphobilinogen -> 4 NH3 + Hydroxymethylbilane  (cytosol)

3. Hydroxymethylbilane hydro-lyase(cyclizing), EC 4.2.1.75
   Hydroxymethylbilane <-> H2O + UroporphyrinogenIII  (cytosol)

4. S-Adenosyl-L-methionine:uroporphyrin-III C-methyltransferase, EC 2.1.1.107
   2 S-Adenosyl-L-methionine + UroporphyrinogenIII <-> 2 S-Adenosyl-homocysteine + 2 H+ + Precorrin 2  (cytosol)

5. S-Adenosyl-L-methionine:precorrin-4 C20-methyltransferase, EC 2.1.1.130
   S-Adenosyl-L-methionine + H+ + Precorrin 2 <-> S-Adenosyl-homocysteine + Precorrin 3A  (cytosol)

6. S-Adenosyl-L-methionine:1-precorrin-6Y C5,15-methyltransferase, EC 2.1.1.132
   2 S-Adenosyl-L-methionine + Precorrin 6B <-> CO2 + 2 S-Adenosyl-homocysteine + 2 H+ + Precorrin 8  (cytosol)

7. S-Adenosyl-L-methionine:precorrin-3B C17-methyltransferase, EC 2.1.1.131
   S-Adenosyl-L-methionine + Precorrin 3B <-> S-Adenosyl-homocysteine + 2 H+ + Precorrin 4  (cytosol)

8. S-adenosyl-L-methionine:precorrin-4 C11 methyltransferase, EC 2.1.1.133
   S-Adenosyl-L-methionine + Precorrin 4 <-> S-Adenosyl-homocysteine + H+ + Precorrin 5  (cytosol)

9. precorrin-3B C17-methyltransferase, EC 2.1.1.131
   S-Adenosyl-L-methionine + Cobalt-precorrin 3 <-> S-Adenosyl-homocysteine + H+ + Cobalt-precorrin 4  (cytosol)

10. cobalt-precorrin-4 methyltransferase, EC 2.1.1.133
   S-Adenosyl-L-methionine + Cobalt-precorrin 4 <-> S-Adenosyl-homocysteine + Cobalt-precorrin 5  (cytosol)

11. rxn07587, EC 2.1.1.195
   S-Adenosyl-homocysteine + H+ + Cobalt-precorrin 6 -> S-Adenosyl-L-methionine + Cobalt-precorrin 5B  (cytosol)

12. coproporphyrinogen-III:S-adenosyl-L-methionine, EC 1.3.99.22
   2 S-Adenosyl-L-methionine + CoproporphyrinogenIII <-> 2 CO2 + 2 L-Methionine + ProtoporphyrinogenIX + 2 5'-Deoxyadenosine  (cytosol)

13. S-adenosyl-L-methionine:cobalt-factor-II C20-methyltransferase, EC 2.1.1.151
   S-Adenosyl-L-methionine + Cobalt-precorrin 2 <-> S-Adenosyl-homocysteine + Cobalt-factor III  (cytosol)

14. rxn07588, EC 2.1.1.-, 2.1.1.132
   S-Adenosyl-homocysteine + H+ + Cobalt-precorrin 7 -> S-Adenosyl-L-methionine + Cobalt-precorrin 6B  (cytosol)

15. precorrin-6A reductase, EC 1.3.1.54
   NADPH + H+ + Cobalt-precorrin 6 <-> NADP + Cobalt-precorrin 6B  (cytosol)

16. rxn07586, EC 3.7.1.12
   H+ + Acetaldehyde + Cobalt-precorrin 5B -> H2O + Cobalt-precorrin 5  (cytosol)

17. Precorrin 8X 11,12-methylmutase, EC 5.4.1.2
   H+ + Precorrin 8 <-> Hydrogenobyrinate  (cytosol)

18. rxn06887, EC 6.3.5.9
   2 H2O + 2 ATP + 2 L-Glutamine + Hydrogenobyrinate <-> 2 ADP + 2 Phosphate + 2 L-Glutamate + 2 H+ + Hydrogenobyrinate diamide  (cytosol)

19. adenosylcobyric acid synthase (glutamine-hydrolysing), EC 6.3.5.10
   4 H2O + 4 ATP + 4 L-Glutamine + Adenosyl cobyrinate diamide <-> 4 ADP + 4 Phosphate + 4 L-Glutamate + 4 H+ + Adenosylcobyric acid  (cytosol)

20. L-Glutamate:tRNA(Glu) ligase (AMP-forming), EC 6.1.1.17, 6.1.1.24
   ATP + L-Glutamate + H+ + tRNA-Glu -> PPi + AMP + L-Glutamyl-tRNA-Glu  (cytosol)

21. L-glutamate-semialdehyde: NADP+, EC 1.2.1.70
   NADPH + H+ + L-Glutamyl-tRNA-Glu <-> NADP + L-Glutamate1-semialdehyde + tRNA-Glu  (cytosol)

22. (S)-4-Amino-5-oxopentanoate 4,5-aminomutase, EC 5.4.3.8
   5-Aminolevulinate <-> L-Glutamate1-semialdehyde  (cytosol)

23. rxn06979, EC 6.3.1.-
   2 H2O + 2 ATP + 2 L-Glutamine + Cobyrinate <-> 2 ADP + 2 Phosphate + 2 L-Glutamate + 2 H+ + Cob(II)yrinate diamide  (cytosol)

24. adenosylcobyric acid:(R)-1-aminopropan-2-yl phosphate ligase, EC 6.3.1.10
   ATP + (R)-1-Aminopropan-2-yl phosphate + Adenosylcobyric acid <-> ADP + Phosphate + 2 H+ + Adenosyl cobinamide phosphate  (cytosol)

25. Adenosyl cobinamide kinase, EC 2.7.1.156
   ADP + H+ + Adenosyl cobinamide phosphate -> ATP + Adenosyl cobinamide  (cytosol)

26. adenosylcobinamide amidohydrolase, EC 3.5.1.90
   H2O + Adenosyl cobinamide -> 1-Aminopropan-2-ol + Adenosylcobyric acid  (cytosol)

27. ATP:cobinamide Cobeta-adenosyltransferase, EC 2.5.1.17
   Triphosphate + Adenosyl cobinamide -> ATP + Cobinamide  (cytosol)

28. adenosylcobyric acid:(R)-1-aminopropan-2-ol ligase (ADP-forming), EC 6.3.1.10
   ADP + Phosphate + H+ + Adenosyl cobinamide -> ATP + 1-Aminopropan-2-ol + Adenosylcobyric acid  (cytosol)

29. Adenosyl cobinamide phosphate guanyltransferase, EC 2.7.7.62
   GTP + H+ + Adenosyl cobinamide phosphate <-> PPi + Adenosylcobinamide-GDP  (cytosol)

30. Adenosylcobalamin 5'-phosphate synthase, EC 2.7.8.26
   alpha-Ribazole + Adenosylcobinamide-GDP <-> GMP + Calomide  (cytosol)

31. cob(I)alamin adenosyltransferase, EC 2.5.1.17
   ATP + Cbl <-> Calomide + Triphosphate  (cytosol)

32. ATP:cob(I)yrinic acid-a,c-diamide Cobeta-adenosyltransferase, EC 2.5.1.17
   Triphosphate + Adenosyl cobyrinate diamide -> ATP + Cob(I)yrinate diamide  (cytosol)

33. rxn04413, EC 2.7.1.156
   GDP + H+ + Adenosyl cobinamide phosphate -> GTP + Adenosyl cobinamide  (cytosol)

34. Uroporphyrinogen-III carboxy-lyase, EC 4.1.1.37
   4 H+ + UroporphyrinogenIII <-> 4 CO2 + CoproporphyrinogenIII  (cytosol)

35. Coproporphyrinogen:oxygen oxidoreductase(decarboxylating), EC 1.3.3.3
   O2 + 2 H+ + CoproporphyrinogenIII -> 2 H2O + 2 CO2 + ProtoporphyrinogenIX  (cytosol)

36. S-Adenosyl-L-methionine:uroporphyrin-III C-methyltransferase, EC 4.99.1.4
   2 H+ + Siroheme -> Sirohydrochlorin + Fe2+  (cytosol)

37. S-Adenosyl-L-methionine:uroporphyrin-III C-methyltransferase, EC 1.3.1.76, 2.1.1.107
   NADH + H+ + Sirohydrochlorin -> NAD + Precorrin 2  (cytosol)

38. Fe(II):oxygen oxidoreductase, EC 1.16.3.1
   O2 + 4 H+ + 4 Fe2+ -> 2 H2O + 4 fe3  (cytosol)

39. Nicotinate-nucleotide:dimethylbenzimidazole, EC 2.4.2.21
   Nicotinate ribonucleotide + Dimethylbenzimidazole <-> H+ + Niacin + alpha-Ribazole 5'-phosphate  (cytosol)

40. alpha-ribazole 5-phosphate phosphatase, EC 3.1.3.73
   H2O + alpha-Ribazole 5'-phosphate -> Phosphate + H+ + alpha-Ribazole  (cytosol)

41. Uroporphyrinogen I carboxy-lyase, EC 4.1.1.37
   4 H+ + UroporphyrinogenI <-> 4 CO2 + CoproporphyrinogenI  (cytosol)

42. precorrin-6Y:NADP+ oxidoreductase, EC 1.3.1.54
   NADP + Precorrin 6B <-> NADPH + H+ + Precorrin 6A  (cytosol)

43. sirohydrochlorin cobalt-lyase, EC 4.99.1.3
   Cobalt-precorrin 2 -> 2 H+ + Co2+ + Sirohydrochlorin  (cytosol)

44. precorrin-8X methylmutase, EC 5.4.1.2
   Cobalt-precorrin 8 <-> Cobyrinate  (cytosol)

45. L-threonine-O-3-phosphate carboxy-lyase, EC 4.1.1.81
   H+ + L-Threonine phosphate -> CO2 + (R)-1-Aminopropan-2-yl phosphate  (cytosol)

Subsystem: Porphyrin and chlorophyll metabolism